Cell Envelope Biosynthesis in an organism or community that the file does not name (part 3 of 3)
Subsystem of sma_target_model_sco (kaist-sbml/gem), a genome-scale metabolic model of an organism or community that the file does not name. It holds 228 reactions and 83 genes.

164. enoyl-[acyl-carrier-protein] reductase (NADPH) (n-C16:0) (EAR160y), EC 1.3.1.10
   H+ + trans-Hexadec-2-enoyl-[acyl-carrier protein] + NADPH -> Palmitoyl-ACP (n-C16:0ACP) + NADP+  (cytoplasm)
   Genes: SAP1_RS12040 or SAP1_RS33315

165. enoyl-[acyl-carrier-protein] reductase (NADPH) (n-C14:0) (EAR140y), EC 2.3.1.86
   trans-Tetradec-2-enoyl-[acyl-carrier protein] + H+ + NADPH -> NADP+ + Myristoyl-ACP (n-C14:0ACP)  (cytoplasm)
   Genes: SAP1_RS12040 or SAP1_RS33315

166. enoyl-[acyl-carrier-protein] reductase (NADPH) (n-C12:0) (EAR120y), EC 2.3.1.86
   trans-Dodec-2-enoyl-[acyl-carrier protein] + NADPH + H+ -> NADP+ + Dodecanoyl-ACP (n-C12:0ACP)  (cytoplasm)
   Genes: SAP1_RS12040 or SAP1_RS33315

167. enoyl-[acyl-carrier-protein] reductase (NADPH) (n-C10:0) (EAR100y), EC 2.3.1.86
   H+ + NADPH + trans-Dec-2-enoyl-[acyl-carrier protein] -> Decanoyl-ACP (n-C10:0ACP) + NADP+  (cytoplasm)
   Genes: SAP1_RS12040 or SAP1_RS33315

168. trans-2-decenoyl-ACP isomerase (T2DECAI)
   trans-Dec-2-enoyl-[acyl-carrier protein] <-> cis-dec-3-enoyl-[acyl-carrier protein] (n-C10:1)  (cytoplasm)

169. 3-oxoacyl-[acyl-carrier-protein] synthase (n-C12:1) (3OAS121), EC 2.3.1.41
   Malonyl-[acyl-carrier protein] + cis-dec-3-enoyl-[acyl-carrier protein] (n-C10:1) + H+ -> acyl carrier protein + CO2 + 3-oxo-cis-dodec-5-enoyl-[acyl-carrier protein]  (cytoplasm)
   Genes: SAP1_RS14805 or SAP1_RS12450 or SAP1_RS29905 or SAP1_RS18985 or SAP1_RS15360 or SAP1_RS12025 or SAP1_RS14805 or SAP1_RS14810 or SAP1_RS18960 or SAP1_RS12450 or SAP1_RS29905 or SAP1_RS18985 or SAP1_RS12445 or SAP1_RS15360 or SAP1_RS12025 or SAP1_RS00960

170. 3-oxoacyl-[acyl-carrier-protein] reductase (n-C12:1) (3OAR121), EC 1.1.1.100
   H+ + NADPH + 3-oxo-cis-dodec-5-enoyl-[acyl-carrier protein] <-> (R)-3-hydroxy-cis-dodec-5-enoyl-[acyl-carrier protein] + NADP+  (cytoplasm)
   Genes: SAP1_RS18925 or SAP1_RS36100 or SAP1_RS10165 or SAP1_RS31685 or SAP1_RS33310 or SAP1_RS34140 or SAP1_RS18390 or SAP1_RS31985 or SAP1_RS34650 or SAP1_RS12505 or SAP1_RS18925 or SAP1_RS36100 or SAP1_RS32025 or SAP1_RS10165 or SAP1_RS13080 or SAP1_RS33310 or SAP1_RS34140 or SAP1_RS30350 or SAP1_RS12505 or SAP1_RS33175 or SAP1_RS37075 or SAP1_RS05195 or SAP1_RS10165

171. 3-hydroxyacyl-[acyl-carrier-protein] dehydratase (n-C12:1) (3HAD121), EC 4.2.1.61
   (R)-3-hydroxy-cis-dodec-5-enoyl-[acyl-carrier protein] -> H2O + trans-3-cis-5-dodecenoyl-[acyl-carrier protein]  (cytoplasm)

172. enoyl-[acyl-carrier-protein] reductase (NADH) (n-C12:1) (EAR121x), EC 1.3.1.9
   trans-3-cis-5-dodecenoyl-[acyl-carrier protein] + NADH + H+ -> cis-dodec-5-enoyl-[acyl-carrier protein] (n-C12:1) + NAD+  (cytoplasm)
   Genes: SAP1_RS12040 or SAP1_RS33315

173. 3-oxoacyl-[acyl-carrier-protein] synthase (n-C14:1) (3OAS141), EC 2.3.1.41
   Malonyl-[acyl-carrier protein] + cis-dodec-5-enoyl-[acyl-carrier protein] (n-C12:1) + H+ -> 3-oxo-cis-myristol-7-eoyl-[acyl-carrier protein] + acyl carrier protein + CO2  (cytoplasm)
   Genes: SAP1_RS14805 or SAP1_RS12450 or SAP1_RS29905 or SAP1_RS18985 or SAP1_RS15360 or SAP1_RS12025 or SAP1_RS14805 or SAP1_RS14810 or SAP1_RS18960 or SAP1_RS12450 or SAP1_RS29905 or SAP1_RS18985 or SAP1_RS12445 or SAP1_RS15360 or SAP1_RS12025 or SAP1_RS00960

174. 3-oxoacyl-[acyl-carrier-protein] reductase (n-C14:1) (3OAR141), EC 1.1.1.100
   3-oxo-cis-myristol-7-eoyl-[acyl-carrier protein] + NADPH + H+ <-> (R)-3-hydroxy-cis-myristol-7-eoyl-[acyl-carrier protein] + NADP+  (cytoplasm)
   Genes: SAP1_RS18925 or SAP1_RS36100 or SAP1_RS10165 or SAP1_RS31685 or SAP1_RS33310 or SAP1_RS34140 or SAP1_RS18390 or SAP1_RS31985 or SAP1_RS34650 or SAP1_RS12505 or SAP1_RS18925 or SAP1_RS36100 or SAP1_RS32025 or SAP1_RS10165 or SAP1_RS13080 or SAP1_RS33310 or SAP1_RS34140 or SAP1_RS30350 or SAP1_RS12505 or SAP1_RS33175 or SAP1_RS37075 or SAP1_RS05195 or SAP1_RS10165

175. 3-hydroxyacyl-[acyl-carrier-protein] dehydratase (n-C14:1) (3HAD141), EC 4.2.1.61
   (R)-3-hydroxy-cis-myristol-7-eoyl-[acyl-carrier protein] -> trans-3-cis-7-myristoleoyl-[acyl-carrier protein] + H2O  (cytoplasm)

176. enoyl-[acyl-carrier-protein] reductase (NADH) (n-C14:1) (EAR141x), EC 1.3.1.9
   H+ + trans-3-cis-7-myristoleoyl-[acyl-carrier protein] + NADH -> cis-tetradec-7-enoyl-[acyl-carrier protein] (n-C14:1) + NAD+  (cytoplasm)
   Genes: SAP1_RS12040 or SAP1_RS33315

177. 3-oxoacyl-[acyl-carrier-protein] synthase (n-C16:1) (3OAS161), EC 2.3.1.41
   Malonyl-[acyl-carrier protein] + H+ + cis-tetradec-7-enoyl-[acyl-carrier protein] (n-C14:1) -> 3-oxo-cis-palm-9-eoyl-[acyl-carrier protein] + acyl carrier protein + CO2  (cytoplasm)
   Genes: SAP1_RS14805 or SAP1_RS12450 or SAP1_RS29905 or SAP1_RS18985 or SAP1_RS15360 or SAP1_RS12025 or SAP1_RS14805 or SAP1_RS14810 or SAP1_RS18960 or SAP1_RS12450 or SAP1_RS29905 or SAP1_RS18985 or SAP1_RS12445 or SAP1_RS15360 or SAP1_RS12025 or SAP1_RS00960

178. 3-oxoacyl-[acyl-carrier-protein] reductase (n-C16:1) (3OAR161), EC 1.1.1.100
   NADPH + 3-oxo-cis-palm-9-eoyl-[acyl-carrier protein] + H+ <-> (R)-3-hydroxy-cis-palm-9-eoyl-[acyl-carrier protein] + NADP+  (cytoplasm)
   Genes: SAP1_RS18925 or SAP1_RS36100 or SAP1_RS10165 or SAP1_RS31685 or SAP1_RS33310 or SAP1_RS34140 or SAP1_RS18390 or SAP1_RS31985 or SAP1_RS34650 or SAP1_RS12505 or SAP1_RS18925 or SAP1_RS36100 or SAP1_RS32025 or SAP1_RS10165 or SAP1_RS13080 or SAP1_RS33310 or SAP1_RS34140 or SAP1_RS30350 or SAP1_RS12505 or SAP1_RS33175 or SAP1_RS37075 or SAP1_RS05195 or SAP1_RS10165

179. 3-hydroxyacyl-[acyl-carrier-protein] dehydratase (n-C16:1) (3HAD161), EC 4.2.1.61
   (R)-3-hydroxy-cis-palm-9-eoyl-[acyl-carrier protein] -> trans-3-cis-9-palmitoleoyl-[acyl-carrier protein] + H2O  (cytoplasm)

180. enoyl-[acyl-carrier-protein] reductase (NADH) (n-C16:1) (EAR161x), EC 1.3.1.9
   trans-3-cis-9-palmitoleoyl-[acyl-carrier protein] + NADH + H+ -> cis-hexadec-9-enoyl-[acyl-carrier protein] (n-C16:1) + NAD+  (cytoplasm)
   Genes: SAP1_RS12040 or SAP1_RS33315

181. 3-oxoacyl-[acyl-carrier-protein] synthase (n-C18:1) (3OAS181), EC 2.3.1.179
   cis-hexadec-9-enoyl-[acyl-carrier protein] (n-C16:1) + Malonyl-[acyl-carrier protein] + H+ -> 3-oxo-cis-vacc-11-enoyl-[acyl-carrier protein] + acyl carrier protein + CO2  (cytoplasm)
   Genes: SAP1_RS14805 or SAP1_RS12450 or SAP1_RS29905 or SAP1_RS18985 or SAP1_RS15360 or SAP1_RS12025 or SAP1_RS14805 or SAP1_RS14810 or SAP1_RS18960 or SAP1_RS12450 or SAP1_RS29905 or SAP1_RS18985 or SAP1_RS12445 or SAP1_RS15360 or SAP1_RS12025 or SAP1_RS00960

182. 3-oxoacyl-[acyl-carrier-protein] reductase (n-C18:1) (3OAR181), EC 1.1.1.100
   3-oxo-cis-vacc-11-enoyl-[acyl-carrier protein] + NADPH + H+ <-> (R)-3-hydroxy-cis-vacc-11-enoyl-[acyl-carrier protein] + NADP+  (cytoplasm)
   Genes: SAP1_RS18925 or SAP1_RS36100 or SAP1_RS10165 or SAP1_RS31685 or SAP1_RS33310 or SAP1_RS34140 or SAP1_RS18390 or SAP1_RS31985 or SAP1_RS34650 or SAP1_RS12505 or SAP1_RS18925 or SAP1_RS36100 or SAP1_RS32025 or SAP1_RS10165 or SAP1_RS13080 or SAP1_RS33310 or SAP1_RS34140 or SAP1_RS30350 or SAP1_RS12505 or SAP1_RS33175 or SAP1_RS37075 or SAP1_RS05195 or SAP1_RS10165

183. enoyl-[acyl-carrier-protein] reductase (NADPH) (n-C16:1) (EAR161y), EC 1.3.1.10
   trans-3-cis-9-palmitoleoyl-[acyl-carrier protein] + H+ + NADPH -> cis-hexadec-9-enoyl-[acyl-carrier protein] (n-C16:1) + NADP+  (cytoplasm)
   Genes: SAP1_RS12040 or SAP1_RS33315

184. enoyl-[acyl-carrier-protein] reductase (NADPH) (n-C14:1) (EAR141y), EC 1.3.1.10
   H+ + trans-3-cis-7-myristoleoyl-[acyl-carrier protein] + NADPH -> cis-tetradec-7-enoyl-[acyl-carrier protein] (n-C14:1) + NADP+  (cytoplasm)
   Genes: SAP1_RS12040 or SAP1_RS33315

185. enoyl-[acyl-carrier-protein] reductase (NADPH) (n-C12:1) (EAR121y), EC 1.3.1.10
   trans-3-cis-5-dodecenoyl-[acyl-carrier protein] + NADPH + H+ -> NADP+ + cis-dodec-5-enoyl-[acyl-carrier protein] (n-C12:1)  (cytoplasm)
   Genes: SAP1_RS12040 or SAP1_RS33315

186. enoyl-[acyl-carrier-protein] reductase (NADPH) (n-C8:0) (EAR80y), EC 2.3.1.86
   trans-Oct-2-enoyl-[acyl-carrier protein] + NADPH + H+ -> Octanoyl-ACP (n-C8:0ACP) + NADP+  (cytoplasm)
   Genes: SAP1_RS12040 or SAP1_RS33315

187. enoyl-[acyl-carrier-protein] reductase (NADPH) (n-C6:0) (EAR60y), EC 2.3.1.86
   H+ + trans-Hex-2-enoyl-[acyl-carrier protein] + NADPH -> Hexanoyl-ACP (n-C6:0ACP) + NADP+  (cytoplasm)
   Genes: SAP1_RS12040 or SAP1_RS33315

188. enoyl-[acyl-carrier-protein] reductase (NADPH) (n-C4:0) (EAR40y), EC 2.3.1.86
   But-2-enoyl-[acyl-carrier protein] + H+ + NADPH -> NADP+ + Butyryl-ACP (n-C4:0ACP)  (cytoplasm)
   Genes: SAP1_RS12040 or SAP1_RS33315

189. enoyl-[acyl-carrier-protein] reductase (NADH) (iso-C18:0) (EARi180x)
   H+ + trans-isooctadec-2-enoyl-[acyl-carrier protein] + NADH -> Isooctadecanoyl-ACP (iso-C18:0ACP) + NAD+  (cytoplasm)
   Genes: SAP1_RS12040 or SAP1_RS33315

190. enoyl-[acyl-carrier-protein] reductase (NADPH) (iso-C18:0) (EARi180y)
   NADPH + trans-isooctadec-2-enoyl-[acyl-carrier protein] + H+ -> Isooctadecanoyl-ACP (iso-C18:0ACP) + NADP+  (cytoplasm)
   Genes: SAP1_RS12040 or SAP1_RS33315

191. glucosamine-1-phosphate N-acetyltransferase (G1PACT), EC 2.3.1.157, 2.3.1.4
   D-Glucosamine 1-phosphate + Acetyl-CoA -> CoA + N-Acetyl-D-glucosamine 1-phosphate + H+  (cytoplasm)
   Genes: SAP1_RS18465

192. UDP-N-acetylglucosamine diphosphorylase (UAGDP), EC 2.7.7.23
   UTP + N-Acetyl-D-glucosamine 1-phosphate + H+ -> UDP-N-acetyl-D-glucosamine + Diphosphate  (cytoplasm)
   Genes: SAP1_RS18465

193. UDP-N-acetylglucosamine 2-epimerase (UAG2E), EC 5.1.3.14
   UDP-N-acetyl-D-glucosamine <-> UDP-N-acetyl-D-mannosamine  (cytoplasm)

194. UDP-N-acetyl-D-mannosamine oxidoreductase (UACMAMO), EC 1.1.1.336
   H2O + UDP-N-acetyl-D-mannosamine + 2 NAD+ -> UDP-N-acetyl-D-mannosaminouronate + 3 H+ + 2 NADH  (cytoplasm)
   Genes: SAP1_RS23125 or SAP1_RS25880

195. UDP-N-acetylglucosamine 1-carboxyvinyltransferase (UAGCVT), EC 2.5.1.7
   Phosphoenolpyruvate + UDP-N-acetyl-D-glucosamine -> Phosphate + UDP-N-acetyl-3-O-(1-carboxyvinyl)-D-glucosamine  (cytoplasm)
   Genes: SAP1_RS11875 or SAP1_RS26520

196. UDP-N-acetylenolpyruvoylglucosamine reductase (UAPGR), EC 1.3.1.98
   UDP-N-acetyl-3-O-(1-carboxyvinyl)-D-glucosamine + H+ + NADPH -> UDP-N-acetylmuramate + NADP+  (cytoplasm)
   Genes: SAP1_RS25400

197. UDP-N-acetylmuramoyl-L-alanine synthetase (UAMAS), EC 6.3.2.8
   ATP + L-Alanine + UDP-N-acetylmuramate -> Phosphate + H+ + UDP-N-acetylmuramoyl-L-alanine + ADP  (cytoplasm)
   Genes: SAP1_RS11605

198. UDP-N-acetylmuramoyl-L-alanyl-D-glutamate synthetase (UAMAGS), EC 6.3.2.9
   ATP + D-Glutamate + UDP-N-acetylmuramoyl-L-alanine -> UDP-N-acetylmuramoyl-L-alanyl-D-glutamate + Phosphate + H+ + ADP  (cytoplasm)
   Genes: SAP1_RS31590

199. UDP-N-acetylmuramoyl-L-alanyl-D-glutamyl-meso-2,6-diaminopimelate synthetase (UAAGDS), EC 6.3.2.13
   ATP + meso-2,6-Diaminoheptanedioate + UDP-N-acetylmuramoyl-L-alanyl-D-glutamate -> UDP-N-acetylmuramoyl-L-alanyl-D-gamma-glutamyl-meso-2,6-diaminopimelate + Phosphate + ADP + H+  (cytoplasm)
   Genes: SAP1_RS31575

200. UTP-glucose-1-phosphate uridylyltransferase (irreversible) (GALUi), EC 2.7.7.64, 2.7.7.9
   UTP + D-Glucose 1-phosphate + H+ -> Diphosphate + UDPglucose  (cytoplasm)
   Genes: SAP1_RS19035

201. UDPglucose 6-dehydrogenase (UDPGD), EC 1.1.1.22
   H2O + UDPglucose + 2 NAD+ -> 2 NADH + 3 H+ + UDP-D-glucuronate  (cytoplasm)
   Genes: SAP1_RS25990

202. glutamine-fructose-6-phosphate transaminase (GF6PTA), EC 2.6.1.16
   D-Fructose 6-phosphate + L-Glutamine -> D-Glucosamine 6-phosphate + L-Glutamate  (cytoplasm)
   Genes: SAP1_RS25690 or SAP1_RS27240

203. phosphoglucosamine mutase (PGAMT), EC 5.4.2.10
   D-Glucosamine 1-phosphate <-> D-Glucosamine 6-phosphate  (cytoplasm)
   Genes: SAP1_RS25670

204. glutamate racemase (GLUR), EC 5.1.1.3
   D-Glutamate <-> L-Glutamate  (cytoplasm)
   Genes: SAP1_RS07620

205. mannose-1-phosphate guanylyltransferase (MAN1PT), EC 2.7.7.13
   D-Mannose 1-phosphate + H+ + GTP -> GDP-D-mannose + Diphosphate  (cytoplasm)
   Genes: SAP1_RS26050 or SAP1_RS35945 or SAP1_RS05585

206. myo-inositol 1-phosphatase (MI1PP), EC 3.1.3.25
   H2O + 1D-myo-Inositol 1-phosphate -> myo-Inositol + Phosphate  (cytoplasm)
   Genes: SAP1_RS12600

207. dTDPglucose 4,6-dehydratase (TDPGDH), EC 4.2.1.46
   dTDPglucose -> dTDP-4-dehydro-6-deoxy-D-glucose + H2O  (cytoplasm)
   Genes: SAP1_RS02285 or SAP1_RS05250

208. undecaprenyl-diphosphatase (UDCPDP)
   Undecaprenyl diphosphate + H2O -> H+ + Undecaprenyl phosphate + Phosphate  (cytoplasm)
   Genes: SAP1_RS36165 or SAP1_RS07090

209. fatty-acid-CoA thioesterase (decanoate) (FACOAE100), EC 3.1.2.2
   Decanoyl-CoA (n-C10:0CoA) + H2O -> Decanoate (n-C10:0) + H+ + CoA  (cytoplasm)
   Genes: SAP1_RS08380 or SAP1_RS27320

210. fatty-acid-CoA ligase (decanoate) (FACOAL100)
   ATP + Decanoate (n-C10:0) + CoA -> AMP + Decanoyl-CoA (n-C10:0CoA) + Diphosphate  (cytoplasm)
   Genes: SAP1_RS02390 or SAP1_RS20040 or SAP1_RS29605 or SAP1_RS04765 or SAP1_RS19745 or SAP1_RS11965 or SAP1_RS06795 or SAP1_RS06800 or SAP1_RS19925 or SAP1_RS21830 or SAP1_RS07230 or SAP1_RS12105 or SAP1_RS08530 or SAP1_RS10715 or SAP1_RS03535 or SAP1_RS16410 or SAP1_RS34065 or SAP1_RS06400 or SAP1_RS16615 or SAP1_RS06040 or SAP1_RS09780 or SAP1_RS28785 or SAP1_RS31335 or SAP1_RS24945 or SAP1_RS20040 or SAP1_RS06040 or SAP1_RS09780 or SAP1_RS28785 or SAP1_RS31335 or SAP1_RS24945 or SAP1_RS02390 or SAP1_RS20040 or SAP1_RS19745 or SAP1_RS11965 or SAP1_RS06795 or SAP1_RS06800 or SAP1_RS07230 or SAP1_RS08530 or SAP1_RS10715 or SAP1_RS03535 or SAP1_RS34065 or SAP1_RS02390 or SAP1_RS20040 or SAP1_RS29605 or SAP1_RS23835 or SAP1_RS19745 or SAP1_RS11965 or SAP1_RS06795 or SAP1_RS19925 or SAP1_RS07230 or SAP1_RS12105 or SAP1_RS08530 or SAP1_RS10715 or SAP1_RS03535 or SAP1_RS34065 or SAP1_RS06400 or SAP1_RS02390 or SAP1_RS20040 or SAP1_RS29605 or SAP1_RS19745 or SAP1_RS11965 or SAP1_RS06795 or SAP1_RS06800 or SAP1_RS19925 or SAP1_RS21830 or SAP1_RS07230 or SAP1_RS12105 or SAP1_RS10720 or SAP1_RS08530 or SAP1_RS10715 or SAP1_RS03535 or SAP1_RS34065 or SAP1_RS06400

211. fatty-acid-CoA thioesterase (dodecanoate) (FACOAE120), EC 3.1.2.2
   Dodecanoyl-CoA (n-C12:0CoA) + H2O -> CoA + H+ + Dodecanoate (n-C12:0)  (cytoplasm)
   Genes: SAP1_RS08380 or SAP1_RS27320

212. fatty-acid-CoA ligase (dodecanoate) (FACOAL120)
   ATP + Dodecanoate (n-C12:0) + CoA -> AMP + Dodecanoyl-CoA (n-C12:0CoA) + Diphosphate  (cytoplasm)
   Genes: SAP1_RS02390 or SAP1_RS20040 or SAP1_RS29605 or SAP1_RS04765 or SAP1_RS19745 or SAP1_RS11965 or SAP1_RS06795 or SAP1_RS06800 or SAP1_RS19925 or SAP1_RS21830 or SAP1_RS07230 or SAP1_RS12105 or SAP1_RS08530 or SAP1_RS10715 or SAP1_RS03535 or SAP1_RS16410 or SAP1_RS34065 or SAP1_RS06400 or SAP1_RS16615 or SAP1_RS06040 or SAP1_RS09780 or SAP1_RS28785 or SAP1_RS31335 or SAP1_RS24945 or SAP1_RS20040 or SAP1_RS06040 or SAP1_RS09780 or SAP1_RS28785 or SAP1_RS31335 or SAP1_RS24945 or SAP1_RS02390 or SAP1_RS20040 or SAP1_RS19745 or SAP1_RS11965 or SAP1_RS06795 or SAP1_RS06800 or SAP1_RS07230 or SAP1_RS08530 or SAP1_RS10715 or SAP1_RS03535 or SAP1_RS34065 or SAP1_RS02390 or SAP1_RS20040 or SAP1_RS29605 or SAP1_RS23835 or SAP1_RS19745 or SAP1_RS11965 or SAP1_RS06795 or SAP1_RS19925 or SAP1_RS07230 or SAP1_RS12105 or SAP1_RS08530 or SAP1_RS10715 or SAP1_RS03535 or SAP1_RS34065 or SAP1_RS06400 or SAP1_RS02390 or SAP1_RS20040 or SAP1_RS29605 or SAP1_RS19745 or SAP1_RS11965 or SAP1_RS06795 or SAP1_RS06800 or SAP1_RS19925 or SAP1_RS21830 or SAP1_RS07230 or SAP1_RS12105 or SAP1_RS10720 or SAP1_RS08530 or SAP1_RS10715 or SAP1_RS03535 or SAP1_RS34065 or SAP1_RS06400

213. fatty-acid-CoA thioesterase (tetradecanoate) (FACOAE140), EC 3.1.2.2
   Tetradecanoyl-CoA (n-C14:0CoA) + H2O -> CoA + tetradecanoate (n-C14:0) + H+  (cytoplasm)
   Genes: SAP1_RS08380 or SAP1_RS27320

214. fatty-acid-CoA ligase (tetradecanoate) (FACOAL140)
   ATP + tetradecanoate (n-C14:0) + CoA -> AMP + Tetradecanoyl-CoA (n-C14:0CoA) + Diphosphate  (cytoplasm)
   Genes: SAP1_RS02390 or SAP1_RS20040 or SAP1_RS29605 or SAP1_RS04765 or SAP1_RS19745 or SAP1_RS11965 or SAP1_RS06795 or SAP1_RS06800 or SAP1_RS19925 or SAP1_RS21830 or SAP1_RS07230 or SAP1_RS12105 or SAP1_RS08530 or SAP1_RS10715 or SAP1_RS03535 or SAP1_RS16410 or SAP1_RS34065 or SAP1_RS06400 or SAP1_RS16615 or SAP1_RS06040 or SAP1_RS09780 or SAP1_RS28785 or SAP1_RS31335 or SAP1_RS24945 or SAP1_RS20040 or SAP1_RS06040 or SAP1_RS09780 or SAP1_RS28785 or SAP1_RS31335 or SAP1_RS24945 or SAP1_RS02390 or SAP1_RS20040 or SAP1_RS19745 or SAP1_RS11965 or SAP1_RS06795 or SAP1_RS06800 or SAP1_RS07230 or SAP1_RS08530 or SAP1_RS10715 or SAP1_RS03535 or SAP1_RS34065 or SAP1_RS02390 or SAP1_RS20040 or SAP1_RS29605 or SAP1_RS23835 or SAP1_RS19745 or SAP1_RS11965 or SAP1_RS06795 or SAP1_RS19925 or SAP1_RS07230 or SAP1_RS12105 or SAP1_RS08530 or SAP1_RS10715 or SAP1_RS03535 or SAP1_RS34065 or SAP1_RS06400 or SAP1_RS02390 or SAP1_RS20040 or SAP1_RS29605 or SAP1_RS19745 or SAP1_RS11965 or SAP1_RS06795 or SAP1_RS06800 or SAP1_RS19925 or SAP1_RS21830 or SAP1_RS07230 or SAP1_RS12105 or SAP1_RS10720 or SAP1_RS08530 or SAP1_RS10715 or SAP1_RS03535 or SAP1_RS34065 or SAP1_RS06400

215. fatty-acid-CoA thioesterase (tetradecenoate) (FACOAE141)
   H2O + Tetradecenoyl-CoA (n-C14:1CoA) -> CoA + H+ + tetradecenoate (n-C14:1)  (cytoplasm)
   Genes: SAP1_RS08380 or SAP1_RS27320

216. fatty-acid-CoA ligase (tetradecenoate) (FACOAL141), EC 6.2.1.3
   CoA + tetradecenoate (n-C14:1) + ATP -> AMP + Tetradecenoyl-CoA (n-C14:1CoA) + Diphosphate  (cytoplasm)
   Genes: SAP1_RS02390 or SAP1_RS20040 or SAP1_RS29605 or SAP1_RS04765 or SAP1_RS19745 or SAP1_RS11965 or SAP1_RS06795 or SAP1_RS06800 or SAP1_RS19925 or SAP1_RS21830 or SAP1_RS07230 or SAP1_RS12105 or SAP1_RS08530 or SAP1_RS10715 or SAP1_RS03535 or SAP1_RS16410 or SAP1_RS34065 or SAP1_RS06400 or SAP1_RS16615 or SAP1_RS06040 or SAP1_RS09780 or SAP1_RS28785 or SAP1_RS31335 or SAP1_RS24945 or SAP1_RS20040 or SAP1_RS06040 or SAP1_RS09780 or SAP1_RS28785 or SAP1_RS31335 or SAP1_RS24945 or SAP1_RS02390 or SAP1_RS20040 or SAP1_RS19745 or SAP1_RS11965 or SAP1_RS06795 or SAP1_RS06800 or SAP1_RS07230 or SAP1_RS08530 or SAP1_RS10715 or SAP1_RS03535 or SAP1_RS34065 or SAP1_RS02390 or SAP1_RS20040 or SAP1_RS29605 or SAP1_RS23835 or SAP1_RS19745 or SAP1_RS11965 or SAP1_RS06795 or SAP1_RS19925 or SAP1_RS07230 or SAP1_RS12105 or SAP1_RS08530 or SAP1_RS10715 or SAP1_RS03535 or SAP1_RS34065 or SAP1_RS06400 or SAP1_RS02390 or SAP1_RS20040 or SAP1_RS29605 or SAP1_RS19745 or SAP1_RS11965 or SAP1_RS06795 or SAP1_RS06800 or SAP1_RS19925 or SAP1_RS21830 or SAP1_RS07230 or SAP1_RS12105 or SAP1_RS10720 or SAP1_RS08530 or SAP1_RS10715 or SAP1_RS03535 or SAP1_RS34065 or SAP1_RS06400

217. fatty-acid-CoA thioesterase (hexadecanoate) (FACOAE160), EC 3.1.2.2, 3.1.2.22
   Palmitoyl-CoA (n-C16:0CoA) + H2O -> Hexadecanoate (n-C16:0) + H+ + CoA  (cytoplasm)
   Genes: SAP1_RS08380 or SAP1_RS27320

218. fatty-acid-CoA ligase (hexadecanoate) (FACOAL160), EC 6.2.1.3
   Hexadecanoate (n-C16:0) + ATP + CoA -> AMP + Diphosphate + Palmitoyl-CoA (n-C16:0CoA)  (cytoplasm)
   Genes: SAP1_RS02390 or SAP1_RS20040 or SAP1_RS29605 or SAP1_RS04765 or SAP1_RS19745 or SAP1_RS11965 or SAP1_RS06795 or SAP1_RS06800 or SAP1_RS19925 or SAP1_RS21830 or SAP1_RS07230 or SAP1_RS12105 or SAP1_RS08530 or SAP1_RS10715 or SAP1_RS03535 or SAP1_RS16410 or SAP1_RS34065 or SAP1_RS06400 or SAP1_RS16615 or SAP1_RS06040 or SAP1_RS09780 or SAP1_RS28785 or SAP1_RS31335 or SAP1_RS24945 or SAP1_RS20040 or SAP1_RS06040 or SAP1_RS09780 or SAP1_RS28785 or SAP1_RS31335 or SAP1_RS24945 or SAP1_RS02390 or SAP1_RS20040 or SAP1_RS19745 or SAP1_RS11965 or SAP1_RS06795 or SAP1_RS06800 or SAP1_RS07230 or SAP1_RS08530 or SAP1_RS10715 or SAP1_RS03535 or SAP1_RS34065 or SAP1_RS02390 or SAP1_RS20040 or SAP1_RS29605 or SAP1_RS23835 or SAP1_RS19745 or SAP1_RS11965 or SAP1_RS06795 or SAP1_RS19925 or SAP1_RS07230 or SAP1_RS12105 or SAP1_RS08530 or SAP1_RS10715 or SAP1_RS03535 or SAP1_RS34065 or SAP1_RS06400 or SAP1_RS02390 or SAP1_RS20040 or SAP1_RS29605 or SAP1_RS19745 or SAP1_RS11965 or SAP1_RS06795 or SAP1_RS06800 or SAP1_RS19925 or SAP1_RS21830 or SAP1_RS07230 or SAP1_RS12105 or SAP1_RS10720 or SAP1_RS08530 or SAP1_RS10715 or SAP1_RS03535 or SAP1_RS34065 or SAP1_RS06400

219. fatty-acid-CoA thioesterase (hexadecenoate) (FACOAE161)
   H2O + Hexadecenoyl-CoA (n-C16:1CoA) -> CoA + H+ + Hexadecenoate (n-C16:1)  (cytoplasm)
   Genes: SAP1_RS08380 or SAP1_RS27320

220. fatty-acid-CoA ligase (hexadecenoate) (FACOAL161)
   ATP + CoA + Hexadecenoate (n-C16:1) -> AMP + Hexadecenoyl-CoA (n-C16:1CoA) + Diphosphate  (cytoplasm)
   Genes: SAP1_RS02390 or SAP1_RS20040 or SAP1_RS29605 or SAP1_RS04765 or SAP1_RS19745 or SAP1_RS11965 or SAP1_RS06795 or SAP1_RS06800 or SAP1_RS19925 or SAP1_RS21830 or SAP1_RS07230 or SAP1_RS12105 or SAP1_RS08530 or SAP1_RS10715 or SAP1_RS03535 or SAP1_RS16410 or SAP1_RS34065 or SAP1_RS06400 or SAP1_RS16615 or SAP1_RS06040 or SAP1_RS09780 or SAP1_RS28785 or SAP1_RS31335 or SAP1_RS24945 or SAP1_RS20040 or SAP1_RS06040 or SAP1_RS09780 or SAP1_RS28785 or SAP1_RS31335 or SAP1_RS24945 or SAP1_RS02390 or SAP1_RS20040 or SAP1_RS19745 or SAP1_RS11965 or SAP1_RS06795 or SAP1_RS06800 or SAP1_RS07230 or SAP1_RS08530 or SAP1_RS10715 or SAP1_RS03535 or SAP1_RS34065 or SAP1_RS02390 or SAP1_RS20040 or SAP1_RS29605 or SAP1_RS23835 or SAP1_RS19745 or SAP1_RS11965 or SAP1_RS06795 or SAP1_RS19925 or SAP1_RS07230 or SAP1_RS12105 or SAP1_RS08530 or SAP1_RS10715 or SAP1_RS03535 or SAP1_RS34065 or SAP1_RS06400 or SAP1_RS02390 or SAP1_RS20040 or SAP1_RS29605 or SAP1_RS19745 or SAP1_RS11965 or SAP1_RS06795 or SAP1_RS06800 or SAP1_RS19925 or SAP1_RS21830 or SAP1_RS07230 or SAP1_RS12105 or SAP1_RS10720 or SAP1_RS08530 or SAP1_RS10715 or SAP1_RS03535 or SAP1_RS34065 or SAP1_RS06400

221. fatty-acid-CoA thioesterase (octadecanoate) (FACOAE180), EC 3.1.2.2
   Stearoyl-CoA (n-C18:0CoA) + H2O -> H+ + octadecanoate (n-C18:0) + CoA  (cytoplasm)
   Genes: SAP1_RS08380 or SAP1_RS27320

222. fatty-acid-CoA ligase (octadecanoate) (FACOAL180), EC 6.2.1.3
   ATP + octadecanoate (n-C18:0) + CoA -> AMP + Stearoyl-CoA (n-C18:0CoA) + Diphosphate  (cytoplasm)
   Genes: SAP1_RS02390 or SAP1_RS20040 or SAP1_RS29605 or SAP1_RS04765 or SAP1_RS19745 or SAP1_RS11965 or SAP1_RS06795 or SAP1_RS06800 or SAP1_RS19925 or SAP1_RS21830 or SAP1_RS07230 or SAP1_RS12105 or SAP1_RS08530 or SAP1_RS10715 or SAP1_RS03535 or SAP1_RS16410 or SAP1_RS34065 or SAP1_RS06400 or SAP1_RS16615 or SAP1_RS06040 or SAP1_RS09780 or SAP1_RS28785 or SAP1_RS31335 or SAP1_RS24945 or SAP1_RS20040 or SAP1_RS06040 or SAP1_RS09780 or SAP1_RS28785 or SAP1_RS31335 or SAP1_RS24945 or SAP1_RS02390 or SAP1_RS20040 or SAP1_RS19745 or SAP1_RS11965 or SAP1_RS06795 or SAP1_RS06800 or SAP1_RS07230 or SAP1_RS08530 or SAP1_RS10715 or SAP1_RS03535 or SAP1_RS34065 or SAP1_RS02390 or SAP1_RS20040 or SAP1_RS29605 or SAP1_RS23835 or SAP1_RS19745 or SAP1_RS11965 or SAP1_RS06795 or SAP1_RS19925 or SAP1_RS07230 or SAP1_RS12105 or SAP1_RS08530 or SAP1_RS10715 or SAP1_RS03535 or SAP1_RS34065 or SAP1_RS06400 or SAP1_RS02390 or SAP1_RS20040 or SAP1_RS29605 or SAP1_RS19745 or SAP1_RS11965 or SAP1_RS06795 or SAP1_RS06800 or SAP1_RS19925 or SAP1_RS21830 or SAP1_RS07230 or SAP1_RS12105 or SAP1_RS10720 or SAP1_RS08530 or SAP1_RS10715 or SAP1_RS03535 or SAP1_RS34065 or SAP1_RS06400

223. fatty-acid-CoA thioesterase (octadecenoate) (FACOAE181)
   H2O + Octadecenoyl-CoA (n-C18:1CoA) -> CoA + H+ + octadecenoate (n-C18:1)  (cytoplasm)
   Genes: SAP1_RS08380 or SAP1_RS27320

224. fatty-acid-CoA ligase (octadecenoate) (FACOAL181)
   CoA + octadecenoate (n-C18:1) + ATP -> AMP + Octadecenoyl-CoA (n-C18:1CoA) + Diphosphate  (cytoplasm)
   Genes: SAP1_RS02390 or SAP1_RS20040 or SAP1_RS29605 or SAP1_RS04765 or SAP1_RS19745 or SAP1_RS11965 or SAP1_RS06795 or SAP1_RS06800 or SAP1_RS19925 or SAP1_RS21830 or SAP1_RS07230 or SAP1_RS12105 or SAP1_RS08530 or SAP1_RS10715 or SAP1_RS03535 or SAP1_RS16410 or SAP1_RS34065 or SAP1_RS06400 or SAP1_RS16615 or SAP1_RS06040 or SAP1_RS09780 or SAP1_RS28785 or SAP1_RS31335 or SAP1_RS24945 or SAP1_RS20040 or SAP1_RS06040 or SAP1_RS09780 or SAP1_RS28785 or SAP1_RS31335 or SAP1_RS24945 or SAP1_RS02390 or SAP1_RS20040 or SAP1_RS19745 or SAP1_RS11965 or SAP1_RS06795 or SAP1_RS06800 or SAP1_RS07230 or SAP1_RS08530 or SAP1_RS10715 or SAP1_RS03535 or SAP1_RS34065 or SAP1_RS02390 or SAP1_RS20040 or SAP1_RS29605 or SAP1_RS23835 or SAP1_RS19745 or SAP1_RS11965 or SAP1_RS06795 or SAP1_RS19925 or SAP1_RS07230 or SAP1_RS12105 or SAP1_RS08530 or SAP1_RS10715 or SAP1_RS03535 or SAP1_RS34065 or SAP1_RS06400 or SAP1_RS02390 or SAP1_RS20040 or SAP1_RS29605 or SAP1_RS19745 or SAP1_RS11965 or SAP1_RS06795 or SAP1_RS06800 or SAP1_RS19925 or SAP1_RS21830 or SAP1_RS07230 or SAP1_RS12105 or SAP1_RS10720 or SAP1_RS08530 or SAP1_RS10715 or SAP1_RS03535 or SAP1_RS34065 or SAP1_RS06400

225. fatty-acid-CoA thioesterase (hexanoate) (FACOAE60)
   Hexanoyl-CoA (n-C6:0CoA) + H2O -> CoA + H+ + Hexanoate (n-C6:0)  (cytoplasm)
   Genes: SAP1_RS08380 or SAP1_RS27320

226. fatty-acid-CoA ligase (hexanoate) (FACOAL60)
   CoA + Hexanoate (n-C6:0) + ATP -> AMP + Hexanoyl-CoA (n-C6:0CoA) + Diphosphate  (cytoplasm)
   Genes: SAP1_RS02390 or SAP1_RS20040 or SAP1_RS29605 or SAP1_RS04765 or SAP1_RS19745 or SAP1_RS11965 or SAP1_RS06795 or SAP1_RS06800 or SAP1_RS19925 or SAP1_RS21830 or SAP1_RS07230 or SAP1_RS12105 or SAP1_RS08530 or SAP1_RS10715 or SAP1_RS03535 or SAP1_RS16410 or SAP1_RS34065 or SAP1_RS06400 or SAP1_RS16615 or SAP1_RS06040 or SAP1_RS09780 or SAP1_RS28785 or SAP1_RS31335 or SAP1_RS24945 or SAP1_RS20040 or SAP1_RS06040 or SAP1_RS09780 or SAP1_RS28785 or SAP1_RS31335 or SAP1_RS24945 or SAP1_RS02390 or SAP1_RS20040 or SAP1_RS19745 or SAP1_RS11965 or SAP1_RS06795 or SAP1_RS06800 or SAP1_RS07230 or SAP1_RS08530 or SAP1_RS10715 or SAP1_RS03535 or SAP1_RS34065 or SAP1_RS02390 or SAP1_RS20040 or SAP1_RS29605 or SAP1_RS23835 or SAP1_RS19745 or SAP1_RS11965 or SAP1_RS06795 or SAP1_RS19925 or SAP1_RS07230 or SAP1_RS12105 or SAP1_RS08530 or SAP1_RS10715 or SAP1_RS03535 or SAP1_RS34065 or SAP1_RS06400 or SAP1_RS02390 or SAP1_RS20040 or SAP1_RS29605 or SAP1_RS19745 or SAP1_RS11965 or SAP1_RS06795 or SAP1_RS06800 or SAP1_RS19925 or SAP1_RS21830 or SAP1_RS07230 or SAP1_RS12105 or SAP1_RS10720 or SAP1_RS08530 or SAP1_RS10715 or SAP1_RS03535 or SAP1_RS34065 or SAP1_RS06400

227. fatty-acid-CoA thioesterase (octanoate) (FACOAE80)
   Octanoyl-CoA (n-C8:0CoA) + H2O -> octanoate (n-C8:0) + H+ + CoA  (cytoplasm)
   Genes: SAP1_RS08380 or SAP1_RS27320

228. fatty-acid-CoA ligase (octanoate) (FACOAL80), EC 6.2.1.3
   ATP + octanoate (n-C8:0) + CoA -> AMP + Octanoyl-CoA (n-C8:0CoA) + Diphosphate  (cytoplasm)
   Genes: SAP1_RS02390 or SAP1_RS20040 or SAP1_RS29605 or SAP1_RS04765 or SAP1_RS19745 or SAP1_RS11965 or SAP1_RS06795 or SAP1_RS06800 or SAP1_RS19925 or SAP1_RS21830 or SAP1_RS07230 or SAP1_RS12105 or SAP1_RS08530 or SAP1_RS10715 or SAP1_RS03535 or SAP1_RS16410 or SAP1_RS34065 or SAP1_RS06400 or SAP1_RS16615 or SAP1_RS06040 or SAP1_RS09780 or SAP1_RS28785 or SAP1_RS31335 or SAP1_RS24945 or SAP1_RS20040 or SAP1_RS06040 or SAP1_RS09780 or SAP1_RS28785 or SAP1_RS31335 or SAP1_RS24945 or SAP1_RS02390 or SAP1_RS20040 or SAP1_RS19745 or SAP1_RS11965 or SAP1_RS06795 or SAP1_RS06800 or SAP1_RS07230 or SAP1_RS08530 or SAP1_RS10715 or SAP1_RS03535 or SAP1_RS34065 or SAP1_RS02390 or SAP1_RS20040 or SAP1_RS29605 or SAP1_RS23835 or SAP1_RS19745 or SAP1_RS11965 or SAP1_RS06795 or SAP1_RS19925 or SAP1_RS07230 or SAP1_RS12105 or SAP1_RS08530 or SAP1_RS10715 or SAP1_RS03535 or SAP1_RS34065 or SAP1_RS06400 or SAP1_RS02390 or SAP1_RS20040 or SAP1_RS29605 or SAP1_RS19745 or SAP1_RS11965 or SAP1_RS06795 or SAP1_RS06800 or SAP1_RS19925 or SAP1_RS21830 or SAP1_RS07230 or SAP1_RS12105 or SAP1_RS10720 or SAP1_RS08530 or SAP1_RS10715 or SAP1_RS03535 or SAP1_RS34065 or SAP1_RS06400